Microbial metabolism in diverse environments - Janthinobacterium lividum (part 1 of 2)
KEGG pathway jlv01120
Organism: Janthinobacterium lividum (Prokaryotes > Bacteria > Betaproteobacteria > Janthinobacterium)
The steps and any description are KEGG's general ones. This genome's genes are matched to them by orthology.
Class: Pathway map

Methylcitrate cycle (module M00982, complete in this genome)
1. Oxaloacetate + Propanoyl-CoA <=> 2-Methylcitrate. 2-Methylcitrate + CoA <=> Propanoyl-CoA + Oxaloacetate + H2O (R00931, EC 2.3.3.5). Catalysed by 2-methylcitrate synthase: prpC (G3257_19195).
2. 2-Methylcitrate <=> 2-Methyl-trans-aconitate. 2-Methylcitrate <=> 2-Methyl-trans-aconitate + H2O (R11263, EC 4.2.1.117). Catalysed by 2-methylcitrate dehydratase (2-methyl-trans-aconitate forming): acnD (G3257_19190).
3. 2-Methyl-trans-aconitate <=> (Z)-But-2-ene-1,2,3-tricarboxylate (R11264, EC 5.3.3.-). Catalysed by 2-methylaconitate isomerase: prpF (G3257_19185).
4. (Z)-But-2-ene-1,2,3-tricarboxylate <=> (2S,3R)-3-Hydroxybutane-1,2,3-tricarboxylate. (2S,3R)-3-Hydroxybutane-1,2,3-tricarboxylate <=> (Z)-But-2-ene-1,2,3-tricarboxylate + H2O (R04425, EC 4.2.1.99). Catalysed by aconitate hydratase A / 2-methylisocitrate dehydratase: acnA (G3257_22150).
5. (2S,3R)-3-Hydroxybutane-1,2,3-tricarboxylate <=> Succinate. (2S,3R)-3-Hydroxybutane-1,2,3-tricarboxylate <=> Pyruvate + Succinate (R00409, EC 4.1.3.30). Catalysed by isocitrate/methylisocitrate lyase: G3257_06905; methylisocitrate lyase: prpB (G3257_19200).
6. Succinate <=> Fumarate. Quinone + Succinate <=> Hydroquinone + Fumarate (R02164, EC 1.3.5.1). Catalysed by succinate dehydrogenase flavoprotein subunit: G3257_22115; succinate dehydrogenase iron-sulfur subunit: G3257_22110; succinate dehydrogenase cytochrome b subunit: sdhC (G3257_22125); succinate dehydrogenase membrane anchor subunit: sdhD (G3257_22120).
7. Fumarate <=> (S)-Malate. (S)-Malate <=> Fumarate + H2O (R01082, EC 4.2.1.2). Catalysed by fumarate hydratase, class I: G3257_06840; fumarate hydratase, class II: fumC (G3257_07460).
8. (S)-Malate <=> Oxaloacetate. (S)-Malate + NAD+ <=> Oxaloacetate + NADH + H+ (R00342, EC 1.1.1.37). Catalysed by malate dehydrogenase: G3257_22135. Alternatively: (S)-Malate + Quinone <=> Oxaloacetate + Hydroquinone (R00361, EC 1.1.5.4). Catalysed by malate dehydrogenase (quinone): mqo (G3257_25915).

Pentose phosphate pathway, non-oxidative phase, fructose-6P => ribose-5P (module M00007, complete in this genome)
1. D-Fructose 6-phosphate + D-Glyceraldehyde 3-phosphate <=> D-Erythrose 4-phosphate + D-Xylulose 5-phosphate (R01067, EC 2.2.1.1). Catalysed by transketolase: tkt (G3257_06640), G3257_27380, G3257_27385.
2. D-Erythrose 4-phosphate + D-Fructose 6-phosphate <=> Sedoheptulose 7-phosphate + D-Glyceraldehyde 3-phosphate. Sedoheptulose 7-phosphate + D-Glyceraldehyde 3-phosphate <=> D-Erythrose 4-phosphate + D-Fructose 6-phosphate (R08575, EC 2.2.1.2). Catalysed by transaldolase: tal (G3257_16475), tal (G3257_23395).
3. Sedoheptulose 7-phosphate + D-Glyceraldehyde 3-phosphate <=> D-Ribose 5-phosphate + D-Xylulose 5-phosphate (R01641, EC 2.2.1.1). Catalysed by transketolase: tkt, G3257_27380, G3257_27385.
4. D-Xylulose 5-phosphate <=> D-Ribulose 5-phosphate. D-Ribulose 5-phosphate <=> D-Xylulose 5-phosphate (R01529, EC 5.1.3.1). Catalysed by ribulose-phosphate 3-epimerase: rpe (G3257_04640).
5. D-Ribulose 5-phosphate <=> D-Ribose 5-phosphate. D-Ribose 5-phosphate <=> D-Ribulose 5-phosphate (R01056, EC 5.3.1.6). Catalysed by ribose 5-phosphate isomerase A: rpiA (G3257_23210).

Assimilatory sulfate reduction, sulfate => H2S (module M00176, complete in this genome)
1. Sulfate <=> Adenylyl sulfate. ATP + Sulfate <=> Diphosphate + Adenylyl sulfate (R00529, EC 2.7.7.4). Catalysed by sulfate adenylyltransferase subunit 1: G3257_08610; sulfate adenylyltransferase subunit 2: cysD (G3257_08615).
2. Adenylyl sulfate <=> 3'-Phosphoadenylyl sulfate. ATP + Adenylyl sulfate <=> ADP + 3'-Phosphoadenylyl sulfate (R00509, EC 2.7.1.25). Catalysed by adenylylsulfate kinase: cysC (G3257_20135).
3. 3'-Phosphoadenylyl sulfate <=> Sulfite. Thioredoxin + 3'-Phosphoadenylyl sulfate <=> Thioredoxin disulfide + Sulfite + Adenosine 3',5'-bisphosphate (R02021, EC 1.8.4.8). Catalysed by phosphoadenosine phosphosulfate reductase: G3257_08620.
4. Sulfite <=> Hydrogen sulfide. Hydrogen sulfide + 3 NADP+ + 3 H2O <=> Sulfite + 3 NADPH + 3 H+ (R00858, EC 1.8.1.2). Catalysed by sulfite reductase (NADPH) flavoprotein alpha-component: G3257_12635, G3257_22730; sulfite reductase (NADPH) hemoprotein beta-component: G3257_08630.

Assimilatory nitrate reduction, nitrate => ammonia (module M00531, complete in this genome)
1. Nitrate <=> Nitrite. Nitrite + Acceptor + H2O <=> Nitrate + Reduced acceptor (R00798, EC 1.7.99.-). Catalysed by nitrate reductase / nitrite oxidoreductase, alpha subunit: G3257_14775; nitrate reductase / nitrite oxidoreductase, beta subunit: narH (G3257_14780); assimilatory nitrate reductase catalytic subunit: G3257_20140; nitrate reductase gamma subunit: narI (G3257_14790).
2. Nitrite <=> Ammonia. Ammonia + 3 NAD+ + 2 H2O <=> Nitrite + 3 NADH + 3 H+ (R00787, EC 1.7.1.15, 1.7.1.4). Catalysed by nitrite reductase (NADH) large subunit: nirB (G3257_20155); nitrite reductase (NADH) small subunit: nirD (G3257_20150); nitrite reductase [NAD(P)H] small subunit: G3257_25110; nitrite reductase [NAD(P)H] large subunit: G3257_20145. Alternatively: Ammonia + 3 NADP+ + 2 H2O <=> Nitrite + 3 NADPH + 3 H+ (R00789, EC 1.7.1.4). Catalysed by nitrite reductase [NAD(P)H] small subunit: G3257_25110; nitrite reductase [NAD(P)H] large subunit: G3257_20145.

Phosphate acetyltransferase-acetate kinase pathway, acetyl-CoA => acetate (module M00579, complete in this genome)
1. Acetyl-CoA <=> Acetyl phosphate. Acetyl-CoA + Orthophosphate <=> CoA + Acetyl phosphate (R00230, EC 2.3.1.8). Catalysed by phosphate acetyltransferase: pta (G3257_10420), G3257_26120.
2. Acetyl phosphate <=> Acetate. ATP + Acetate <=> ADP + Acetyl phosphate (R00315, EC 2.7.2.1). Catalysed by acetate kinase: G3257_26115.

Reductive pentose phosphate cycle (Calvin cycle) (module M00165, partly present)
1. CO2 + D-Ribulose 1,5-bisphosphate <=> 3-Phospho-D-glycerate. Reaction R00024. No gene is listed for this step.
2. 3-Phospho-D-glycerate <=> 3-Phospho-D-glyceroyl phosphate. ATP + 3-Phospho-D-glycerate <=> ADP + 3-Phospho-D-glyceroyl phosphate (R01512, EC 2.7.2.3). Catalysed by phosphoglycerate kinase: G3257_26870.
3. 3-Phospho-D-glyceroyl phosphate <=> D-Glyceraldehyde 3-phosphate. D-Glyceraldehyde 3-phosphate + Orthophosphate + NAD+ <=> 3-Phospho-D-glyceroyl phosphate + NADH + H+ (R01061, EC 1.2.1.12). Catalysed by glyceraldehyde 3-phosphate dehydrogenase (phosphorylating): gap (G3257_06645), gap (G3257_17360).
4. D-Glyceraldehyde 3-phosphate <=> Glycerone phosphate (R01015, EC 5.3.1.1). Catalysed by triosephosphate isomerase (TIM): G3257_21380.
5. D-Glyceraldehyde 3-phosphate + Glycerone phosphate <=> D-Fructose 1,6-bisphosphate. D-Fructose 1,6-bisphosphate <=> Glycerone phosphate + D-Glyceraldehyde 3-phosphate (R01068, EC 4.1.2.13). Catalysed by fructose-bisphosphate aldolase, class II: G3257_26860.
6. D-Fructose 1,6-bisphosphate <=> D-Fructose 6-phosphate. D-Fructose 1,6-bisphosphate + H2O <=> D-Fructose 6-phosphate + Orthophosphate (R00762, EC 3.1.3.11). Catalysed by fructose-1,6-bisphosphatase I: G3257_24735.
7. D-Fructose 6-phosphate + D-Glyceraldehyde 3-phosphate <=> D-Erythrose 4-phosphate + D-Xylulose 5-phosphate. Reaction R01067 (tkt, G3257_27380, G3257_27385), as in step 1 of module M00007.
8. D-Erythrose 4-phosphate + Glycerone phosphate <=> Sedoheptulose 1,7-bisphosphate. Sedoheptulose 1,7-bisphosphate <=> Glycerone phosphate + D-Erythrose 4-phosphate (R01829, EC 4.1.2.13). Catalysed by fructose-bisphosphate aldolase, class II: G3257_26860.
9. From the product of step 7: D-Erythrose 4-phosphate + D-Fructose 6-phosphate <=> Sedoheptulose 7-phosphate + D-Glyceraldehyde 3-phosphate. Reaction R08575 (tal), as in step 2 of module M00007.
10. From the product of step 8: Sedoheptulose 1,7-bisphosphate <=> Sedoheptulose 7-phosphate. Reaction R01845. No gene is listed for this step.
11. Sedoheptulose 7-phosphate + D-Glyceraldehyde 3-phosphate <=> D-Ribose 5-phosphate + D-Xylulose 5-phosphate. Reaction R01641 (tkt, G3257_27380, G3257_27385), as in step 3 of module M00007.
12. D-Ribose 5-phosphate <=> D-Ribulose 5-phosphate. Reaction R01056 (rpiA), as in step 5 of module M00007.
13. From the product of step 11: D-Xylulose 5-phosphate <=> D-Ribulose 5-phosphate. Reaction R01529 (rpe), as in step 4 of module M00007.
14. D-Ribulose 5-phosphate <=> D-Ribulose 1,5-bisphosphate. Reaction R01523. No gene is listed for this step.

Pentose phosphate pathway (Pentose phosphate cycle) (module M00004, partly present)
1. beta-D-Glucose 6-phosphate <=> D-Glucono-1,5-lactone 6-phosphate. beta-D-Glucose 6-phosphate + NADP+ <=> D-Glucono-1,5-lactone 6-phosphate + NADPH + H+ (R02736, EC 1.1.1.363, 1.1.1.49). Catalysed by glucose-6-phosphate 1-dehydrogenase: zwf (G3257_23360). Alternatively: beta-D-Glucose 6-phosphate + NAD+ <=> D-Glucono-1,5-lactone 6-phosphate + NADH + H+ (R10907, EC 1.1.1.363). Catalysed by glucose-6-phosphate 1-dehydrogenase: zwf.
2. D-Glucono-1,5-lactone 6-phosphate <=> 6-Phospho-D-gluconate. Reaction R02035. No gene is listed for this step.
3. 6-Phospho-D-gluconate <=> D-Ribulose 5-phosphate. Reaction R01528 or R10221. No gene is listed for this step.
4. D-Ribulose 5-phosphate <=> D-Xylulose 5-phosphate. Reaction R01529 (rpe), as in step 4 of module M00007.
5. From the product of step 3: D-Ribulose 5-phosphate <=> D-Ribose 5-phosphate. Reaction R01056 (rpiA), as in step 5 of module M00007.
6. D-Ribose 5-phosphate + D-Xylulose 5-phosphate <=> Sedoheptulose 7-phosphate + D-Glyceraldehyde 3-phosphate. Reaction R01641 (tkt, G3257_27380, G3257_27385), as in step 3 of module M00007.
7. Sedoheptulose 7-phosphate + D-Glyceraldehyde 3-phosphate <=> D-Erythrose 4-phosphate + D-Fructose 6-phosphate. Reaction R08575 (tal), as in step 2 of module M00007.
8. D-Erythrose 4-phosphate + D-Xylulose 5-phosphate <=> D-Fructose 6-phosphate + D-Glyceraldehyde 3-phosphate. Reaction R01067 (tkt, G3257_27380, G3257_27385), as in step 1 of module M00007.
9. D-Fructose 6-phosphate <=> alpha-D-Glucose 6-phosphate. alpha-D-Glucose 6-phosphate <=> D-Fructose 6-phosphate (R13199, EC 5.3.1.9). Catalysed by glucose-6-phosphate isomerase: pgi (G3257_23345).
10. alpha-D-Glucose 6-phosphate <=> beta-D-Glucose 6-phosphate (R02739, EC 5.1.3.15, 5.3.1.9). Catalysed by glucose-6-phosphate 1-epimerase: G3257_25350; glucose-6-phosphate isomerase: pgi.

Reductive citrate cycle (Arnon-Buchanan cycle) (module M00173, partly present)
1. Acetyl-CoA <=> Pyruvate. Reaction R01196 or R10866. No gene is listed for this step.
2. Pyruvate <=> Phosphoenolpyruvate. ATP + Pyruvate + H2O <=> AMP + Phosphoenolpyruvate + Orthophosphate (R00199, EC 2.7.9.2). Catalysed by pyruvate, water dikinase: ppsA (G3257_13775).
3. Phosphoenolpyruvate <=> Oxaloacetate. Orthophosphate + Oxaloacetate <=> H2O + Phosphoenolpyruvate + CO2 (R00345, EC 4.1.1.31). Catalysed by phosphoenolpyruvate carboxylase: ppc (G3257_10260), ppc (G3257_17365).
4. Oxaloacetate <=> (S)-Malate. Reaction R00342 (G3257_22135), as in step 8 of module M00982.
5. (S)-Malate <=> Fumarate. Reaction R01082 (G3257_06840, fumC), as in step 7 of module M00982.
6. Fumarate <=> Succinate. Reaction R02164 (G3257_22115, G3257_22110, sdhC, sdhD), as in step 6 of module M00982.
7. Succinate <=> Succinyl-CoA. ATP + Succinate + CoA <=> ADP + Orthophosphate + Succinyl-CoA (R00405, EC 6.2.1.5). Catalysed by succinyl-CoA synthetase alpha subunit: sucD (G3257_26950); succinyl-CoA synthetase beta subunit: sucC (G3257_26955).
8. Succinyl-CoA <=> 2-Oxoglutarate. Reaction R01197. No gene is listed for this step.
9. 2-Oxoglutarate <=> Isocitrate. Isocitrate + NADP+ <=> 2-Oxoglutarate + CO2 + NADPH + H+ (R00267, EC 1.1.1.42). Catalysed by isocitrate dehydrogenase: icd (G3257_08495), G3257_17665.
10. Isocitrate <=> cis-Aconitate. Isocitrate <=> cis-Aconitate + H2O (R01900, EC 4.2.1.3). Catalysed by aconitate hydratase A / 2-methylisocitrate dehydratase: acnA.
11. cis-Aconitate <=> Citrate. Citrate <=> cis-Aconitate + H2O (R01325, EC 4.2.1.3). Catalysed by aconitate hydratase A / 2-methylisocitrate dehydratase: acnA.
12. Citrate <=> (3S)-Citryl-CoA. Reaction R01322. No gene is listed for this step.
13. (3S)-Citryl-CoA <=> Oxaloacetate + Acetyl-CoA. Reaction R00354. No gene is listed for this step.

Phenylacetate degradation, phenylaxetate => acetyl-CoA/succinyl-CoA (module M00878, partly present)
1. Phenylacetic acid <=> Phenylacetyl-CoA. ATP + Phenylacetic acid + CoA <=> AMP + Diphosphate + Phenylacetyl-CoA (R02539, EC 6.2.1.30). Catalysed by phenylacetate-CoA ligase: paaF (G3257_26340).
2. Phenylacetyl-CoA <=> 2-(1,2-Epoxy-1,2-dihydrophenyl)acetyl-CoA. Phenylacetyl-CoA + Oxygen + NADPH + H+ <=> 2-(1,2-Epoxy-1,2-dihydrophenyl)acetyl-CoA + H2O + NADP+ (R09838, EC 1.14.13.149). Catalysed by ring-1,2-phenylacetyl-CoA epoxidase subunit PaaA: paaA (G3257_26380); ring-1,2-phenylacetyl-CoA epoxidase subunit PaaB: paaB (G3257_26375); ring-1,2-phenylacetyl-CoA epoxidase subunit PaaC: paaC (G3257_26370); ring-1,2-phenylacetyl-CoA epoxidase subunit PaaD: paaJ (G3257_26365); ring-1,2-phenylacetyl-CoA epoxidase subunit PaaE: paaK (G3257_26360).
3. 2-(1,2-Epoxy-1,2-dihydrophenyl)acetyl-CoA <=> 2-Oxepin-2(3H)-ylideneacetyl-CoA (R09837, EC 5.3.3.18). Catalysed by 2-(1,2-epoxy-1,2-dihydrophenyl)acetyl-CoA isomerase: G3257_26355.
4. 2-Oxepin-2(3H)-ylideneacetyl-CoA <=> 3-Oxo-5,6-dehydrosuberyl-CoA semialdehyde. 2-Oxepin-2(3H)-ylideneacetyl-CoA + H2O <=> 3-Oxo-5,6-dehydrosuberyl-CoA semialdehyde (R09836, EC 3.3.2.12). Catalysed by oxepin-CoA hydrolase / 3-oxo-5,6-dehydrosuberyl-CoA semialdehyde dehydrogenase: paaZ (G3257_19345), paaZ (G3257_26300).
5. 3-Oxo-5,6-dehydrosuberyl-CoA semialdehyde <=> 3-Oxo-5,6-dehydrosuberyl-CoA. 3-Oxo-5,6-dehydrosuberyl-CoA semialdehyde + NADP+ + H2O <=> 3-Oxo-5,6-dehydrosuberyl-CoA + NADPH + H+ (R09820, EC 1.2.1.91). Catalysed by oxepin-CoA hydrolase / 3-oxo-5,6-dehydrosuberyl-CoA semialdehyde dehydrogenase: paaZ.
6. 3-Oxo-5,6-dehydrosuberyl-CoA <=> 5-Carboxy-2-pentenoyl-CoA. 3-Oxo-5,6-dehydrosuberyl-CoA + CoA <=> 5-Carboxy-2-pentenoyl-CoA + Acetyl-CoA (R09839, EC 2.3.1.223). Catalysed by 2-(1,2-epoxy-1,2-dihydrophenyl)acetyl-CoA isomerase: G3257_26355.
7. 5-Carboxy-2-pentenoyl-CoA <=> (3S)-3-Hydroxyadipyl-CoA. Reaction R06942. No gene is listed for this step.
8. (3S)-3-Hydroxyadipyl-CoA <=> 3-Oxoadipyl-CoA. (3S)-3-Hydroxyadipyl-CoA + NAD+ <=> 3-Oxoadipyl-CoA + NADH + H+ (R06941, EC 1.1.1.157). Catalysed by 3-hydroxybutyryl-CoA dehydrogenase: paaC (G3257_26350).
9. 3-Oxoadipyl-CoA <=> Succinyl-CoA. Succinyl-CoA + Acetyl-CoA <=> CoA + 3-Oxoadipyl-CoA (R00829, EC 2.3.1.16, 2.3.1.174). Catalysed by acetyl-CoA acyltransferase: G3257_03790, G3257_16510; 3-oxoadipyl-CoA thiolase: pcaF (G3257_25425), pcaF (G3257_26335).

Formaldehyde assimilation, serine pathway (module M00346, partly present)
1. Glycine <=> L-Serine. 5,10-Methylenetetrahydrofolate + Glycine + H2O <=> Tetrahydrofolate + L-Serine (R00945, EC 2.1.2.1). Catalysed by glycine hydroxymethyltransferase: G3257_09075.
2. L-Serine <=> Hydroxypyruvate. Reaction R00588. No gene is listed for this step.
3. Hydroxypyruvate <=> D-Glycerate. D-Glycerate + NAD+ <=> Hydroxypyruvate + NADH + H+ (R01388, EC 1.1.1.29, 1.1.1.81). Catalysed by glycerate dehydrogenase: G3257_19825; glyoxylate/hydroxypyruvate/2-ketogluconate reductase: G3257_18370; glyoxylate/hydroxypyruvate reductase: G3257_00960.
4. D-Glycerate <=> 2-Phospho-D-glycerate. D-Glycerate + ATP <=> 2-Phospho-D-glycerate + ADP (R08572, EC 2.7.1.165). Catalysed by glycerate 2-kinase: G3257_09670.
5. 2-Phospho-D-glycerate <=> Phosphoenolpyruvate. 2-Phospho-D-glycerate <=> Phosphoenolpyruvate + H2O (R00658, EC 4.2.1.11). Catalysed by enolase 1/2/3: eno (G3257_23035).
6. Phosphoenolpyruvate <=> Oxaloacetate. Reaction R00345 (ppc), as in step 3 of module M00173.
7. Oxaloacetate <=> (S)-Malate. Reaction R00342 (G3257_22135), as in step 8 of module M00982.
8. (S)-Malate <=> L-Malyl-CoA. Reaction R01256. No gene is listed for this step.
9. L-Malyl-CoA <=> Glyoxylate. Reaction R00473. No gene is listed for this step.
10. Glyoxylate <=> Glycine. Reaction R00588. No gene is listed for this step.

Denitrification, nitrate => nitrogen (module M00529, partly present)
1. Nitrate <=> Nitrite. Reaction R00798 (G3257_14775, narH, G3257_20140, narI), as in step 1 of module M00531.
2. Nitrite <=> Nitric oxide. Nitric oxide + H2O + Ferricytochrome c <=> Nitrite + Ferrocytochrome c + H+ (R00783, EC 1.7.2.1). Catalysed by nitrite reductase (NO-forming): nirK (G3257_25960). Alternatively: Nitric oxide + H2O + Oxidized azurin <=> Nitrite + Reduced azurin + H+ (R00785, EC 1.7.2.1). Catalysed by nitrite reductase (NO-forming): nirK.
3. Nitric oxide <=> Nitrous oxide. 2 Nitric oxide + 2 Ferrocytochrome c + 2 H+ <=> Nitrous oxide + 2 Ferricytochrome c + H2O (R00294, EC 1.7.2.5). Catalysed by nitric oxide reductase subunit B: G3257_25950.
4. Nitrous oxide <=> Nitrogen. Reaction R02804. No gene is listed for this step.

Galacturonate degradation, bacteria, galacturonate => pyruvate + glyceraldehyde-3P (module M00631, partly present)
1. D-Galacturonate <=> D-Tagaturonate. Reaction R01983. No gene is listed for this step.
2. D-Tagaturonate <=> D-Altronate. D-Altronate + NAD+ <=> D-Tagaturonate + NADH + H+ (R02555, EC 1.1.1.58). Catalysed by tagaturonate reductase: G3257_07640.
3. D-Altronate <=> 2-Dehydro-3-deoxy-D-gluconate. D-Altronate <=> 2-Dehydro-3-deoxy-D-gluconate + H2O (R01540, EC 4.2.1.7). Catalysed by altronate dehydratase large subunit: G3257_07655.
4. 2-Dehydro-3-deoxy-D-gluconate <=> 2-Dehydro-3-deoxy-6-phospho-D-gluconate. ATP + 2-Dehydro-3-deoxy-D-gluconate <=> ADP + 2-Dehydro-3-deoxy-6-phospho-D-gluconate (R01541, EC 2.7.1.45). Catalysed by 2-dehydro-3-deoxygluconokinase: G3257_18375.
5. 2-Dehydro-3-deoxy-6-phospho-D-gluconate <=> Pyruvate + D-Glyceraldehyde 3-phosphate. 2-Dehydro-3-deoxy-6-phospho-D-gluconate <=> D-Glyceraldehyde 3-phosphate + Pyruvate (R05605, EC 4.1.2.14). Catalysed by 2-dehydro-3-deoxyphosphogluconate aldolase / (4S)-4-hydroxy-2-oxoglutarate aldolase: eda (G3257_01695), eda (G3257_23335).

Catechol ortho-cleavage, catechol => 3-oxoadipate (module M00568, partly present)
1. Catechol <=> cis,cis-Muconate. Reaction R00817. No gene is listed for this step.
2. cis,cis-Muconate <=> (S)-5-Oxo-2,5-dihydrofuran-2-acetate (R06989, EC 5.5.1.1). Catalysed by muconate cycloisomerase: G3257_06370.
3. (S)-5-Oxo-2,5-dihydrofuran-2-acetate <=> 2-Oxo-2,3-dihydrofuran-5-acetate (R06990, EC 5.3.3.4). Catalysed by muconolactone D-isomerase: catC (G3257_06375).
4. 2-Oxo-2,3-dihydrofuran-5-acetate <=> 3-Oxoadipate. 2-Oxo-2,3-dihydrofuran-5-acetate + H2O <=> 3-Oxoadipate (R02991, EC 3.1.1.24). Catalysed by 3-oxoadipate enol-lactonase: pcaD (G3257_06380), G3257_06960.

Dimethylsulfoniopropionate (DMSP) degradation, demethylation pathway, DMSP => methanethiol (module M00990, partly present)
1. S,S-Dimethyl-beta-propiothetin <=> 3-(Methylthio)propanoate. Reaction R10333. No gene is listed for this step.
2. 3-(Methylthio)propanoate <=> 3-(Methylthio)propanoyl-CoA. ATP + 3-(Methylthio)propanoate + CoA <=> AMP + Diphosphate + 3-(Methylthio)propanoyl-CoA (R10820, EC 6.2.1.44). Catalysed by 3-(methylthio)propionyl---CoA ligase: G3257_12680, G3257_16575.
3. 3-(Methylthio)propanoyl-CoA <=> 3-(Methylthio)acryloyl-CoA. 3-(Methylthio)propanoyl-CoA + Acceptor <=> 3-(Methylthio)acryloyl-CoA + Reduced acceptor (R11130, EC 1.3.99.41). Catalysed by 3-(methylsulfanyl)propanoyl-CoA dehydrogenase: G3257_03775, G3257_07260.
4. 3-(Methylthio)acryloyl-CoA <=> Methanethiol + Acetaldehyde. Reaction R10936. No gene is listed for this step.

Further reactions
Acetyl-CoA <=> Malonyl-CoA. ATP + Acetyl-CoA + HCO3- <=> ADP + Orthophosphate + Malonyl-CoA (R00742, EC 6.4.1.2). Catalysed by acetyl-CoA carboxylase, biotin carboxylase subunit: accC (G3257_25765); acetyl-CoA carboxylase carboxyl transferase subunit alpha: G3257_11355; acetyl-CoA carboxylase carboxyl transferase subunit beta: G3257_22620; acetyl-CoA carboxylase biotin carboxyl carrier protein: G3257_25760.
(S)-3-Hydroxybutanoyl-CoA <=> Acetoacetyl-CoA. (S)-3-Hydroxybutanoyl-CoA + NAD+ <=> Acetoacetyl-CoA + NADH + H+ (R01975, EC 1.1.1.35). Catalysed by 3-hydroxyacyl-CoA dehydrogenase: G3257_03780, G3257_16550.
Acetoacetyl-CoA <=> Acetyl-CoA. 2 Acetyl-CoA <=> CoA + Acetoacetyl-CoA (R00238, EC 2.3.1.16, 2.3.1.9). Catalysed by acetyl-CoA C-acetyltransferase: G3257_00760, G3257_02025; acetyl-CoA acyltransferase: G3257_03790, G3257_16510.
Acetoacetyl-CoA <=> (R)-3-Hydroxybutanoyl-CoA. (R)-3-Hydroxybutanoyl-CoA + NADP+ <=> Acetoacetyl-CoA + NADPH + H+ (R01977, EC 1.1.1.36). Catalysed by acetoacetyl-CoA reductase: phbB (G3257_02030), phbB (G3257_09985).
Oxaloacetate + Acetyl-CoA <=> Citrate. Citrate + CoA <=> Acetyl-CoA + H2O + Oxaloacetate (R00351, EC 2.3.3.1, 2.3.3.5). Catalysed by citrate synthase: G3257_15820, gltA (G3257_22100); 2-methylcitrate synthase: prpC.
Isocitrate <=> Oxalosuccinate. Isocitrate + NADP+ <=> Oxalosuccinate + NADPH + H+ (R01899, EC 1.1.1.42). Catalysed by isocitrate dehydrogenase: icd, G3257_17665.
Oxalosuccinate <=> 2-Oxoglutarate. Oxalosuccinate <=> 2-Oxoglutarate + CO2 (R00268, EC 1.1.1.42). Catalysed by isocitrate dehydrogenase: icd, G3257_17665.
2-Oxoglutarate <=> L-Glutamate. L-Glutamate + NADP+ + H2O <=> 2-Oxoglutarate + Ammonia + NADPH + H+ (R00248, EC 1.4.1.13, 1.4.1.3, 1.4.1.4). Catalysed by glutamate dehydrogenase (NAD(P)+): G3257_27270; glutamate dehydrogenase (NADP+): gdhA (G3257_04455); glutamate synthase (NADPH) large chain: G3257_00630; glutamate synthase (NADPH) small chain: G3257_00625.
5-Oxopentanoate <=> Glutarate. 5-Oxopentanoate + NAD+ + H2O <=> Glutarate + NADH + H+ (R02401, EC 1.2.1.20). Catalysed by succinate-semialdehyde dehydrogenase / glutarate-semialdehyde dehydrogenase: gabD (G3257_01710), G3257_18925.
Glutarate <=> Glutaryl-CoA. Glutarate + Succinyl-CoA <=> Glutaryl-CoA + Succinate (R13035, EC 2.8.3.-). Catalysed by glutaryl-CoA transferase: G3257_27505.
Glutaryl-CoA <=> Crotonoyl-CoA. Glutaryl-CoA + Electron-transferring flavoprotein <=> Crotonoyl-CoA + Reduced electron-transferring flavoprotein + CO2 (R02488, EC 1.3.8.6). Catalysed by glutaryl-CoA dehydrogenase: G3257_27500.
trans-3-Hydroxycinnamate <=> trans-2,3-Dihydroxycinnamate. trans-3-Hydroxycinnamate + Oxygen + NADH + H+ <=> trans-2,3-Dihydroxycinnamate + H2O + NAD+ (R06787, EC 1.14.13.127). Catalysed by 3-(3-hydroxy-phenyl)propionate hydroxylase: G3257_17225.
Acetate <=> Acetyl-CoA. ATP + Acetate + CoA <=> AMP + Diphosphate + Acetyl-CoA (R00235, EC 6.2.1.1). Catalysed by acetyl-CoA synthetase: acs (G3257_06850).
10-Formyltetrahydrofolate <=> 5,10-Methenyltetrahydrofolate. 5,10-Methenyltetrahydrofolate + H2O <=> 10-Formyltetrahydrofolate + H+ (R01655, EC 3.5.4.9). Catalysed by methylenetetrahydrofolate dehydrogenase (NADP+) / methenyltetrahydrofolate cyclohydrolase: folD (G3257_24260).
5,10-Methenyltetrahydrofolate <=> 5,10-Methylenetetrahydrofolate. 5,10-Methylenetetrahydrofolate + NADP+ <=> 5,10-Methenyltetrahydrofolate + NADPH (R01220, EC 1.5.1.5). Catalysed by methylenetetrahydrofolate dehydrogenase (NADP+) / methenyltetrahydrofolate cyclohydrolase: folD.
5,10-Methylenetetrahydrofolate <=> 5-Methyltetrahydrofolate. 5-Methyltetrahydrofolate + NAD+ <=> 5,10-Methylenetetrahydrofolate + NADH + H+ (R07168, EC 1.5.1.54). Catalysed by methylenetetrahydrofolate reductase (NADH): G3257_01370, metF (G3257_02680).
(2R)-3-Sulfolactate <=> 3-Sulfopyruvate. (2R)-3-Sulfolactate + NAD+ <=> 3-Sulfopyruvate + NADH + H+ (R07136, EC 1.1.1.37). Catalysed by malate dehydrogenase: G3257_22135.
L-Aspartate <=> 4-Phospho-L-aspartate. ATP + L-Aspartate <=> ADP + 4-Phospho-L-aspartate (R00480, EC 2.7.2.4). Catalysed by aspartate kinase: G3257_11365.
4-Phospho-L-aspartate <=> L-Aspartate 4-semialdehyde. L-Aspartate 4-semialdehyde + Orthophosphate + NADP+ <=> 4-Phospho-L-aspartate + NADPH + H+ (R02291, EC 1.2.1.11). Catalysed by aspartate-semialdehyde dehydrogenase: asd (G3257_22650).
L-Ribulose 5-phosphate <=> D-Xylulose 5-phosphate (R05850, EC 5.1.3.4). Catalysed by L-ribulose-5-phosphate 4-epimerase: G3257_17180.
3-Oxopropanoate <=> Acetyl-CoA. 3-Oxopropanoate + CoA + NAD+ <=> Acetyl-CoA + CO2 + NADH + H+ (R00705, EC 1.2.1.18, 1.2.1.27). Catalysed by malonate-semialdehyde dehydrogenase (acetylating) / methylmalonate-semialdehyde dehydrogenase: G3257_06240, G3257_12790, G3257_13010, G3257_27570.
3-Oxopropanoate <=> Acetyl-CoA. 3-Oxopropanoate + CoA + NADP+ <=> Acetyl-CoA + CO2 + NADPH + H+ (R00706, EC 1.2.1.18). Catalysed by malonate-semialdehyde dehydrogenase (acetylating) / methylmalonate-semialdehyde dehydrogenase: G3257_06240, G3257_12790, G3257_13010, G3257_27570.
D-Fructose 6-phosphate <=> D-Fructose 1,6-bisphosphate. ATP + D-Fructose 6-phosphate <=> ADP + D-Fructose 1,6-bisphosphate (R00756, EC 2.7.1.11). Catalysed by ATP-dependent phosphofructokinase / diphosphate-dependent phosphofructokinase: G3257_27000.
6-Phospho-D-gluconate <=> 2-Dehydro-3-deoxy-6-phospho-D-gluconate. 6-Phospho-D-gluconate <=> 2-Dehydro-3-deoxy-6-phospho-D-gluconate + H2O (R02036, EC 4.2.1.12). Catalysed by phosphogluconate dehydratase: G3257_23340.
(S)-Malate <=> Pyruvate + CO2. (S)-Malate + NADP+ <=> Pyruvate + CO2 + NADPH + H+ (R00216, EC 1.1.1.40). Catalysed by malate dehydrogenase (oxaloacetate-decarboxylating)(NADP+): G3257_24855, G3257_26700.
Nitrate <=> Nitrite. Nitrate + Hydroquinone <=> Nitrite + Quinone + H2O (R09497, EC 1.7.5.1). Catalysed by nitrate reductase / nitrite oxidoreductase, alpha subunit: G3257_14775; nitrate reductase / nitrite oxidoreductase, beta subunit: narH; nitrate reductase gamma subunit: narI.
Thiosulfate <=> Tetrathionate. 2 Thiosulfate + 2 Ferricytochrome c <=> Tetrathionate + 2 Ferrocytochrome c (R00029, EC 1.8.2.2). Catalysed by thiosulfate dehydrogenase: G3257_15925.
Acetaldehyde <=> Acetate. Acetaldehyde + NAD+ + H2O <=> Acetate + NADH + H+ (R00710, EC 1.2.1.3). Catalysed by aldehyde dehydrogenase (NAD+): G3257_06180.
Acetaldehyde <=> Acetate. Acetaldehyde + NADP+ + H2O <=> Acetate + NADPH + H+ (R00711, EC 1.2.1.-). Catalysed by aldehyde dehydrogenase: G3257_28150.
Glycolate <=> Glyoxylate. Glycolate + NADP+ <=> Glyoxylate + NADPH + H+ (R00465, EC 1.1.1.79). Catalysed by glyoxylate/hydroxypyruvate/2-ketogluconate reductase: G3257_18370; glyoxylate/hydroxypyruvate reductase: G3257_00960.
Glycolate <=> Glyoxylate. Glycolate + Oxygen <=> Glyoxylate + Hydrogen peroxide (R00475, EC 1.1.3.15). Catalysed by glycolate dehydrogenase FAD-linked subunit: G3257_05380; glycolate dehydrogenase FAD-binding subunit: glcE (G3257_05385); glycolate dehydrogenase iron-sulfur subunit: glcF (G3257_05390).
Glycolate <=> Glyoxylate. Glycolate + Acceptor <=> Glyoxylate + Reduced acceptor (R00476, EC 1.1.99.14). Catalysed by glycolate dehydrogenase FAD-linked subunit: G3257_05380; glycolate dehydrogenase FAD-binding subunit: glcE; glycolate dehydrogenase iron-sulfur subunit: glcF.
Glycolate <=> Glyoxylate. Glycolate + NAD+ <=> Glyoxylate + NADH + H+ (R00717, EC 1.1.1.29). Catalysed by glycerate dehydrogenase: G3257_19825.
Succinate <=> Succinyl-CoA. Succinyl-CoA + Acetate <=> Acetyl-CoA + Succinate (R10343, EC 2.8.3.18). Catalysed by succinyl-CoA:acetate CoA-transferase: G3257_22180.
Fumarate + Acetoacetate <=> 4-Fumarylacetoacetate. Acetoacetate + Fumarate <=> 4-Fumarylacetoacetate + H2O (R01364, EC 3.7.1.2). Catalysed by fumarylacetoacetate (FAA) hydrolase: G3257_21585, G3257_23720.
(S)-Malate <=> Glyoxylate. (S)-Malate + CoA <=> Acetyl-CoA + H2O + Glyoxylate (R00472, EC 2.3.3.9). Catalysed by malate synthase: G3257_17890.
Pyruvate <=> Phosphoenolpyruvate. ATP + Pyruvate <=> ADP + Phosphoenolpyruvate (R00200, EC 2.7.1.40). Catalysed by pyruvate kinase: pyk (G3257_17355), pyk (G3257_26865).
Pyruvate <=> Acetyl-CoA. Pyruvate + CoA + NAD+ <=> Acetyl-CoA + CO2 + NADH + H+ (R00209, EC 1.2.1.104). Catalysed by pyruvate dehydrogenase E1 component: aceE (G3257_18825), aceE (G3257_24255); dihydrolipoyl dehydrogenase: G3257_00460, lpdA (G3257_22060), lpdA (G3257_24245); pyruvate dehydrogenase E2 component (dihydrolipoyllysine-residue acetyltransferase): aceF (G3257_24250).
Succinate semialdehyde <=> Succinate. Succinate semialdehyde + NAD+ + H2O <=> Succinate + NADH + H+ (R00713, EC 1.2.1.16). Catalysed by succinate-semialdehyde dehydrogenase / glutarate-semialdehyde dehydrogenase: gabD, G3257_18925.
Succinate semialdehyde <=> Succinate. Succinate semialdehyde + NADP+ + H2O <=> Succinate + NADPH + H+ (R00714, EC 1.2.1.16, 1.2.1.79). Catalysed by succinate-semialdehyde dehydrogenase / glutarate-semialdehyde dehydrogenase: gabD, G3257_18925.
(S)-3-Hydroxybutanoyl-CoA <=> Acetoacetyl-CoA. (S)-3-Hydroxybutanoyl-CoA + NADP+ <=> Acetoacetyl-CoA + NADPH + H+ (R01976, EC 1.1.1.157). Catalysed by 3-hydroxybutyryl-CoA dehydrogenase: paaC.
3-Methyl-cis,cis-hexadienedioate <=> 3-Methylmuconolactone (R09229, EC 5.5.1.1). Catalysed by muconate cycloisomerase: G3257_06370.
Oxaloacetate <=> Phosphoenolpyruvate. GTP + Oxaloacetate <=> GDP + Phosphoenolpyruvate + CO2 (R00431, EC 4.1.1.32). Catalysed by phosphoenolpyruvate carboxykinase (GTP): G3257_00255.
Oxaloacetate <=> Phosphoenolpyruvate. ITP + Oxaloacetate <=> IDP + Phosphoenolpyruvate + CO2 (R00726, EC 4.1.1.32). Catalysed by phosphoenolpyruvate carboxykinase (GTP): G3257_00255.
Adipyl-CoA <=> 5-Carboxy-2-pentenoyl-CoA. Adipyl-CoA + FAD <=> 5-Carboxy-2-pentenoyl-CoA + FADH2 (R06943, EC 1.3.99.-). Catalysed by acyl-CoA dehydrogenase: G3257_12300.
